One subsystem of Path2Models BMID000000141446, a genome-scale metabolic model of Yersinia pseudotuberculosis serotype O:1b (strain IP 31758): 2 reactions and 6 genes.
The model assigns no subsystems; reactions are grouped by the KEGG pathway of their KEGG reaction, so a group may be only a fragment of its pathway. Arrows are two-way because the pipeline did not curate directions.

reaction | equation | compartment | EC | gene rule | PMID
D-alanine:D-alanine ligase (ADP-forming) | H(+) + D-alanyl-D-alanine + ADP + phosphate <=> 2 D-alanine zwitterion + ATP | intracellular | 6.3.2.4 | YpsIP31758_3385 or MetaCyc_GH71_3473_MONOMER | -
alanine racemase | D-alanine zwitterion <=> L-alanine zwitterion | intracellular | 5.1.1.1 | YpsIP31758_1652 or YpsIP31758_3764 or MetaCyc_GH71_1693_MONOMER or MetaCyc_GH71_3862_MONOMER | -

Genes: YpsIP31758_3385, MetaCyc_GH71_3473_MONOMER, YpsIP31758_1652, YpsIP31758_3764, MetaCyc_GH71_1693_MONOMER, MetaCyc_GH71_3862_MONOMER

Subsystem: D-Alanine metabolism